# Metabolic pathways - Deinococcus ficus (part 7 of 8)
KEGG pathway dfc01100
Organism: Deinococcus ficus (Prokaryotes > Bacteria > Deinococcota > Deinococcus)
The steps and any description are KEGG's general ones. This genome's genes are matched to them by orthology.

Further reactions
  CMP <=> Cytidine. ATP + Cytidine <=> ADP + CMP (R00513, EC 2.7.1.48). Catalysed by uridine kinase: DFI_00095, DFI_07915.
  CMP <=> Cytidine. UTP + Cytidine <=> UDP + CMP (R00516). Catalysed by uridine kinase: DFI_00095, DFI_07915.
  CMP <=> Cytidine. GTP + Cytidine <=> GDP + CMP (R00517, EC 2.7.1.48). Catalysed by uridine kinase: DFI_00095, DFI_07915.
  CMP <=> Cytidine. dATP + Cytidine <=> dADP + CMP (R01548). Catalysed by uridine kinase: DFI_00095, DFI_07915.
  CMP <=> Cytidine. dGTP + Cytidine <=> dGDP + CMP (R02091). Catalysed by uridine kinase: DFI_00095, DFI_07915.
  CMP <=> Cytidine. dCTP + Cytidine <=> dCDP + CMP (R02371). Catalysed by uridine kinase: DFI_00095, DFI_07915.
  CMP <=> Cytidine. dUTP + Cytidine <=> dUDP + CMP (R02372). Catalysed by uridine kinase: DFI_00095, DFI_07915.
  CDP <=> CMP. ATP + CMP <=> ADP + CDP (R00512, EC 2.7.4.25). Catalysed by CMP/dCMP kinase: DFI_01800.
  dUDP <=> dUMP. ATP + dUMP <=> ADP + dUDP (R02098, EC 2.7.4.9). Catalysed by dTMP kinase: DFI_05840.
  dUMP <=> dCMP. dCMP + H2O <=> dUMP + Ammonia (R01663, EC 3.5.4.12). Catalysed by dCMP deaminase: DFI_01925.
  L-Lysine <=> (3S)-3,6-Diaminohexanoate (R00461, EC 5.4.3.2). Catalysed by lysine 2,3-aminomutase: DFI_08970.
  Glutaconyl-1-CoA <=> Crotonoyl-CoA. Glutaconyl-1-CoA <=> Crotonoyl-CoA + CO2 (R03028, EC 1.3.8.6, 7.2.4.5). Catalysed by carboxybiotin decarboxylase: DFI_10225.
  L-Serine <=> Dehydroalanine. L-Serine <=> Dehydroalanine + H2O (R00590, EC 4.3.1.17). Catalysed by L-serine dehydratase: DFI_08920, DFI_09520.
  L-Serine <=> 5,10-Methylenetetrahydromethanopterin. L-Serine + 5,6,7,8-Tetrahydromethanopterin <=> 5,10-Methylenetetrahydromethanopterin + Glycine + H2O (R09099, EC 2.1.2.1). Catalysed by glycine hydroxymethyltransferase: glyA.
  Chitobiose <=> N-Acetyl-D-glucosamine. Chitobiose + H2O <=> 2 N-Acetyl-D-glucosamine (R00022, EC 3.2.1.52). Catalysed by beta-N-acetylhexosaminidase: DFI_07215, DFI_15255; hexosaminidase: DFI_07225.
  Uroporphyrinogen I <=> Coproporphyrinogen I. Uroporphyrinogen I <=> Coproporphyrinogen I + 4 CO2 (R04972, EC 4.1.1.37). Catalysed by uroporphyrinogen decarboxylase: DFI_05570.
  Protoporphyrin <=> Magnesium protoporphyrin. ATP + Protoporphyrin + Magnesium cation + H2O <=> ADP + Orthophosphate + Magnesium protoporphyrin + 2 H+ (R03877, EC 6.6.1.1). Catalysed by magnesium chelatase subunit D: DFI_16465; magnesium chelatase subunit I: DFI_02260.
  Heme <=> Heme O. Heme + H2O + trans,trans-Farnesyl diphosphate <=> Heme O + Diphosphate (R07411, EC 2.5.1.141). Catalysed by heme o synthase: DFI_09560.
  Heme O <=> Heme A. Heme O + H2O + 2 Acceptor <=> Heme A + 2 Reduced acceptor (R07412, EC 1.17.99.9). Catalysed by heme a synthase: DFI_09565.
  Hydroxyproline <=> L-1-Pyrroline-3-hydroxy-5-carboxylate. Hydroxyproline + NAD+ <=> L-1-Pyrroline-3-hydroxy-5-carboxylate + NADH + H+ (R03291, EC 1.5.1.2). Catalysed by pyrroline-5-carboxylate reductase: DFI_07945.
  Hydroxyproline <=> L-1-Pyrroline-3-hydroxy-5-carboxylate. Hydroxyproline + NADP+ <=> L-1-Pyrroline-3-hydroxy-5-carboxylate + NADPH + H+ (R03293, EC 1.5.1.2). Catalysed by pyrroline-5-carboxylate reductase: DFI_07945.
  alpha-D-Ribose 1-phosphate <=> D-Ribose 5-phosphate (R01057, EC 5.4.2.2, 5.4.2.7). Catalysed by phosphoglucomutase: DFI_09680; phosphopentomutase: DFI_02105.
  UMP <=> UTP. UTP + H2O <=> UMP + Diphosphate (R00662, EC 3.6.1.-). Catalysed by nucleoside triphosphate pyrophosphatase: DFI_06615.
  UMP <=> Uridine. UMP + H2O <=> Uridine + Orthophosphate (R00963, EC 3.1.3.5, 3.1.3.-). Catalysed by 5'-nucleotidase: DFI_05305; 5'/3'-nucleotidase: DFI_01885; pyrimidine 5'-nucleotidase: DFI_10760; 5'-nucleotidase / UDP-sugar diphosphatase: DFI_17630.
  UMP <=> Uracil. UMP + Diphosphate <=> Uracil + 5-Phospho-alpha-D-ribose 1-diphosphate (R00966, EC 2.4.2.9). Catalysed by uracil phosphoribosyltransferase: DFI_06570; pyrimidine operon attenuation protein / uracil phosphoribosyltransferase: DFI_09745.
  UMP <=> Uridine. UTP + Uridine <=> UDP + UMP (R00967). Catalysed by uridine kinase: DFI_00095, DFI_07915.
  UMP <=> Uridine. GTP + Uridine <=> GDP + UMP (R00968, EC 2.7.1.48). Catalysed by uridine kinase: DFI_00095, DFI_07915.
  UMP <=> Uridine. ITP + Uridine <=> IDP + UMP (R00970). Catalysed by uridine kinase: DFI_00095, DFI_07915.
  UMP <=> Uridine. dGTP + Uridine <=> dGDP + UMP (R01880). Catalysed by uridine kinase: DFI_00095, DFI_07915.
  UMP <=> Uridine. dTTP + Uridine <=> dTDP + UMP (R02097). Catalysed by uridine kinase: DFI_00095, DFI_07915.
  UMP <=> Uridine. dCTP + Uridine <=> dCDP + UMP (R02327). Catalysed by uridine kinase: DFI_00095, DFI_07915.
  UMP <=> Uridine. dUTP + Uridine <=> dUDP + UMP (R02332). Catalysed by uridine kinase: DFI_00095, DFI_07915.
  Riboflavin <=> FMN. FMN + H2O <=> Riboflavin + Orthophosphate (R00548, EC 3.1.3.2). Catalysed by tartrate-resistant acid phosphatase type 5: DFI_10685.
  Thiamin diphosphate <=> Thiamin monophosphate. Thiamin diphosphate + H2O <=> Thiamin monophosphate + Orthophosphate (R00615, EC 3.6.1.-). Catalysed by ribosome biogenesis GTPase / thiamine phosphate phosphatase: DFI_14960.
  Thiamin diphosphate <=> Thiamin triphosphate. Thiamin diphosphate + ADP <=> Thiamin triphosphate + AMP (R11319, EC 2.7.4.3). Catalysed by adenylate kinase: DFI_11730.
  Inositol 1-phosphate <=> myo-Inositol. Inositol 1-phosphate + H2O <=> myo-Inositol + Orthophosphate (R01185, EC 3.1.3.25). Catalysed by myo-inositol-1(or 4)-monophosphatase: DFI_05680, DFI_10790.
  5-Deoxy-D-glucuronate <=> 2-Deoxy-5-keto-D-gluconic acid (R08503, EC 5.3.1.30). Catalysed by 5-deoxy-glucuronate isomerase: DFI_15220.
  Menaquinone <=> Menaquinol. Menaquinone + H+ + NADH <=> Menaquinol + NAD+ (R02964, EC 1.6.5.2). Catalysed by NAD(P)H dehydrogenase (quinone): DFI_08480; NAD(P)H dehydrogenase (quinone): DFI_13870, DFI_16935; NAD(P)H dehydrogenase (quinone): DFI_05385.
  2-Polyprenyl-6-methoxy-1,4-benzoquinone <=> 2-Polyprenyl-3-methyl-6-methoxy-1,4-benzoquinone. 2-Polyprenyl-6-methoxy-1,4-benzoquinone + S-Adenosyl-L-methionine <=> 2-Polyprenyl-3-methyl-6-methoxy-1,4-benzoquinone + S-Adenosyl-L-homocysteine (R08774). Catalysed by demethylmenaquinone methyltransferase / 2-methoxy-6-polyprenyl-1,4-benzoquinol methylase: DFI_02465.
  meso-2,6-Diaminoheptanedioate <=> UDP-N-acetylmuramoyl-L-alanyl-gamma-D-glutamyl-meso-2,6-diaminopimelate. ATP + UDP-N-acetylmuramoyl-L-alanyl-D-glutamate + meso-2,6-Diaminoheptanedioate <=> ADP + Orthophosphate + UDP-N-acetylmuramoyl-L-alanyl-gamma-D-glutamyl-meso-2,6-diaminopimelate (R02788, EC 6.3.2.13). Catalysed by UDP-N-acetylmuramoyl-L-alanyl-D-glutamate--2,6-diaminopimelate ligase: DFI_13085.
  UDP-N-acetylmuramoyl-L-alanyl-gamma-D-glutamyl-meso-2,6-diaminopimelate <=> UDP-N-acetylmuramoyl-L-alanyl-D-glutamyl-6-carboxy-L-lysyl-D-alanyl-D-alanine. ATP + UDP-N-acetylmuramoyl-L-alanyl-gamma-D-glutamyl-meso-2,6-diaminopimelate + D-Alanyl-D-alanine <=> ADP + Orthophosphate + UDP-N-acetylmuramoyl-L-alanyl-D-glutamyl-6-carboxy-L-lysyl-D-alanyl-D-alanine (R04617, EC 6.3.2.10). Catalysed by UDP-N-acetylmuramoyl-tripeptide--D-alanyl-D-alanine ligase: DFI_09910.
  UDP-N-acetylmuramoyl-L-alanyl-D-glutamyl-6-carboxy-L-lysyl-D-alanyl-D-alanine <=> Undecaprenyl-diphospho-N-acetylmuramoyl-L-alanyl-D-glutamyl-meso-2,6-diaminopimeloyl-D-alanyl-D-alanine. UDP-N-acetylmuramoyl-L-alanyl-D-glutamyl-6-carboxy-L-lysyl-D-alanyl-D-alanine + di-trans,poly-cis-Undecaprenyl phosphate <=> UMP + Undecaprenyl-diphospho-N-acetylmuramoyl-L-alanyl-D-glutamyl-meso-2,6-diaminopimeloyl-D-alanyl-D-alanine (R05630, EC 2.7.8.13). Catalysed by phospho-N-acetylmuramoyl-pentapeptide-transferase: mraY (DFI_08340).
  Undecaprenyl-diphospho-N-acetylmuramoyl-L-alanyl-D-glutamyl-meso-2,6-diaminopimeloyl-D-alanyl-D-alanine <=> Undecaprenyl-diphospho-N-acetylmuramoyl-(N-acetylglucosamine)-L-alanyl-D-glutamyl-meso-2,6-diaminopimeloyl-D-alanyl-D-alanine. Undecaprenyl-diphospho-N-acetylmuramoyl-L-alanyl-D-glutamyl-meso-2,6-diaminopimeloyl-D-alanyl-D-alanine + UDP-N-acetyl-alpha-D-glucosamine <=> Undecaprenyl-diphospho-N-acetylmuramoyl-(N-acetylglucosamine)-L-alanyl-D-glutamyl-meso-2,6-diaminopimeloyl-D-alanyl-D-alanine + UDP (R05032, EC 2.4.1.227). Catalysed by UDP-N-acetylglucosamine--N-acetylmuramyl-(pentapeptide) pyrophosphoryl-undecaprenol N-acetylglucosamine transferase: DFI_08270.
  Sucrose <=> D-Glucose + D-Fructose. Sucrose + H2O <=> D-Fructose + D-Glucose (R00801, EC 3.2.1.20). Catalysed by alpha-glucosidase: DFI_09010, DFI_10960.
  Sucrose <=> D-Fructose. Sucrose + Amylose <=> D-Fructose + Amylose (R01823, EC 2.4.1.4). Catalysed by amylosucrase: DFI_03490.
  Cellobiose <=> D-Glucose. Cellobiose + H2O <=> 2 D-Glucose (R00306, EC 3.2.1.21). Catalysed by beta-glucosidase: DFI_13340.
  Cellodextrin <=> Cellobiose. Cellodextrin + (n-2) H2O <=> (n-2) D-Glucose + Cellobiose (R02887, EC 3.2.1.21). Catalysed by beta-glucosidase: DFI_13340.
  beta-D-Glucoside <=> D-Glucose. beta-D-Glucoside + H2O <=> D-Glucose + ROH (R03527, EC 3.2.1.21). Catalysed by beta-glucosidase: DFI_13340.
  D-Glucuronolactone <=> D-Glucarate. D-Glucuronolactone + NAD+ + 2 H2O <=> D-Glucarate + NADH + H+ (R02957, EC 1.2.1.3). Catalysed by aldehyde dehydrogenase (NAD+): DFI_01415.
  Indole-3-acetaldehyde <=> Indole-3-acetate. Indole-3-acetaldehyde + NAD+ + H2O <=> Indole-3-acetate + NADH + H+ (R02678, EC 1.2.1.3). Catalysed by aldehyde dehydrogenase (NAD+): DFI_01415.
  (Indol-3-yl)acetamide <=> Indole-3-acetate. (Indol-3-yl)acetamide + H2O <=> Indole-3-acetate + Ammonia (R03096, EC 3.5.1.4). Catalysed by amidase: DFI_07745.
  3-Oxoadipate <=> 2-Maleylacetate. 3-Oxoadipate + NAD+ <=> 2-Maleylacetate + NADH + H+ (R02988, EC 1.3.1.32). Catalysed by maleylacetate reductase: DFI_13885.
  3-Oxoadipate <=> 2-Maleylacetate. 3-Oxoadipate + NADP+ <=> 2-Maleylacetate + NADPH + H+ (R02989, EC 1.3.1.32). Catalysed by maleylacetate reductase: DFI_13885.
  L-Formylkynurenine <=> Formylanthranilate. L-Formylkynurenine + H2O <=> Formylanthranilate + L-Alanine (R03936, EC 3.7.1.3). Catalysed by kynureninase: DFI_17720.
  Formylanthranilate <=> Anthranilate. Formylanthranilate + H2O <=> Formate + Anthranilate (R00988, EC 3.5.1.9). Catalysed by arylformamidase: DFI_08500.
  Anthranilate <=> L-Kynurenine. L-Kynurenine + H2O <=> Anthranilate + L-Alanine (R00987, EC 3.7.1.3). Catalysed by kynureninase: DFI_17720.
  3-Hydroxyanthranilate <=> Cinnavalininate. 2 3-Hydroxyanthranilate + 4 Oxygen <=> Cinnavalininate + 2 Superoxide + 2 Hydrogen peroxide + 2 H+ (R02670, EC 1.11.1.21, 1.11.1.6). Catalysed by catalase: DFI_04490; catalase-peroxidase: DFI_17010.
  Nicotinate D-ribonucleotide <=> Nicotinate. Nicotinate D-ribonucleotide + Diphosphate + ADP + Orthophosphate <=> Nicotinate + 5-Phospho-alpha-D-ribose 1-diphosphate + ATP + H2O + H+ (R01724, EC 6.3.4.21). Catalysed by nicotinate phosphoribosyltransferase: DFI_06350.
  Nicotinate D-ribonucleotide <=> Nicotinate D-ribonucleoside. Nicotinate D-ribonucleotide + H2O <=> Nicotinate D-ribonucleoside + Orthophosphate (R03346, EC 3.1.3.5). Catalysed by 5'-nucleotidase: DFI_05305; 5'/3'-nucleotidase: DFI_01885; 5'-nucleotidase / UDP-sugar diphosphatase: DFI_17630.
  Nicotinate D-ribonucleoside <=> Nicotinate. Nicotinate D-ribonucleoside + Orthophosphate <=> Nicotinate + alpha-D-Ribose 1-phosphate + H+ (R02295, EC 2.4.2.1). Catalysed by purine-nucleoside phosphorylase: DFI_09600.
  NAD+ <=> Nicotinamide. NAD+ + Histone N6-acetyl-L-lysine + H2O <=> Nicotinamide + Histone-L-lysine + O-Acetyl-ADP-ribose + H+ (R10633, EC 2.3.1.286). Catalysed by NAD-dependent protein deacetylase/lipoamidase: DFI_10275.
  NAD+ <=> Nicotinamide. NAD+ + Protein N6-acetyl-L-lysine + H2O <=> Nicotinamide + Protein lysine + O-Acetyl-ADP-ribose + H+ (R10634, EC 2.3.1.286). Catalysed by NAD-dependent protein deacetylase/lipoamidase: DFI_10275.
  NAD+ <=> NADP+. NADPH + NAD+ + H+ <=> NADP+ + NADH + H+ (R13176, EC 7.1.1.1). Catalysed by proton-translocating NAD(P)+ transhydrogenase subunit alpha: DFI_04830, DFI_04835; proton-translocating NAD(P)+ transhydrogenase subunit beta: DFI_04825.
  dGDP <=> dGTP. dGTP + Pyruvate <=> dGDP + Phosphoenolpyruvate (R01858, EC 2.7.1.40). Catalysed by pyruvate kinase: DFI_00020.
  dGDP <=> dGMP. ATP + dGMP <=> ADP + dGDP (R02090, EC 2.7.4.8). Catalysed by guanylate kinase: DFI_13550.
  dCDP <=> dCMP. ATP + dCMP <=> ADP + dCDP (R01665, EC 2.7.4.25). Catalysed by CMP/dCMP kinase: DFI_01800.
  4-Methyl-2-oxopentanoate <=> L-Leucine. L-Leucine + H2O + NAD+ <=> 4-Methyl-2-oxopentanoate + Ammonia + NADH + H+ (R01088, EC 1.4.1.9). Catalysed by leucine dehydrogenase: DFI_00100.
  Links Enzyme N6-(lipoyl)lysine + 4-Methyl-2-oxopentanoate and [Dihydrolipoyllysine-residue (2-methylpropanoyl)transferase] S-(3-methylbutanoyl)dihydrolipoyllysine. 4-Methyl-2-oxopentanoate + Enzyme N6-(lipoyl)lysine <=> [Dihydrolipoyllysine-residue (2-methylpropanoyl)transferase] S-(3-methylbutanoyl)dihydrolipoyllysine + CO2 (R01702, EC 1.2.4.4). Catalysed by 2-oxoisovalerate dehydrogenase E1 component subunit alpha: DFI_13665; 2-oxoisovalerate dehydrogenase E1 component subunit beta: DFI_13670.
  L-Alanine <=> Pyruvate. L-Alanine + NAD+ + H2O <=> Pyruvate + Ammonia + NADH + H+ (R00396, EC 1.4.1.1). Catalysed by alanine dehydrogenase: DFI_03100.
  L-Alanine <=> D-Alanine (R00401, EC 5.1.1.1). Catalysed by alanine racemase: DFI_06480.
  2,3-Dihydroxytoluene <=> 2-Hydroxy-6-keto-2,4-heptadienoate. 2,3-Dihydroxytoluene + Oxygen <=> 2-Hydroxy-6-keto-2,4-heptadienoate (R04089, EC 1.13.11.2). Catalysed by catechol 2,3-dioxygenase: DFI_03855, DFI_16005.
  Formate <=> CO2. Formate + NAD+ <=> H+ + CO2 + NADH (R00519, EC 1.17.1.9). Catalysed by formate dehydrogenase major subunit: DFI_17565.
  4-Guanidinobutanamide <=> 4-Guanidinobutanoate. 4-Guanidinobutanamide + H2O <=> 4-Guanidinobutanoate + Ammonia (R03180, EC 3.5.1.4). Catalysed by amidase: DFI_07745.
  4-Guanidinobutanoate <=> 4-Aminobutanoate. 4-Guanidinobutanoate + H2O <=> 4-Aminobutanoate + Urea (R01990, EC 3.5.3.7). Catalysed by guanidinobutyrase: DFI_08945.
  Indole <=> L-Tryptophan. L-Tryptophan + H2O <=> Indole + Pyruvate + Ammonia (R00673, EC 4.1.99.1). Catalysed by tryptophanase: DFI_10620.
  Indole <=> L-Tryptophan. L-Serine + Indole <=> L-Tryptophan + H2O (R00674, EC 4.2.1.20). Catalysed by tryptophan synthase alpha chain: DFI_06735; tryptophan synthase beta chain: DFI_06730.
  Pyridoxal phosphate <=> Pyridoxamine phosphate. Pyridoxamine phosphate + H2O + Oxygen <=> Pyridoxal phosphate + Ammonia + Hydrogen peroxide (R00277, EC 1.4.3.5). Catalysed by pyridoxamine 5'-phosphate oxidase: DFI_08565.
  Pyridoxamine phosphate <=> Pyridoxamine. ATP + Pyridoxamine <=> ADP + Pyridoxamine phosphate (R02493, EC 2.7.1.35). Catalysed by pyridoxine kinase: DFI_01985.
  D-Gluconic acid <=> D-Glucono-1,5-lactone. D-Glucono-1,5-lactone + H2O <=> D-Gluconic acid (R01519, EC 3.1.1.17). Catalysed by gluconolactonase: DFI_13040.
  D-Gluconic acid <=> 6-Phospho-D-gluconate. ATP + D-Gluconic acid <=> ADP + 6-Phospho-D-gluconate (R01737, EC 2.7.1.12). Catalysed by gluconokinase: DFI_11565.
  Tryptamine <=> Indole-3-acetaldehyde. Tryptamine + H2O + Oxygen <=> Indole-3-acetaldehyde + Ammonia + Hydrogen peroxide (R02173, EC 1.4.3.4). Catalysed by monoamine oxidase: DFI_05885.
  Thymine <=> Thymidine. Thymidine + Orthophosphate <=> Thymine + 2-Deoxy-D-ribose 1-phosphate (R01570, EC 2.4.2.2). Catalysed by pyrimidine-nucleoside phosphorylase: DFI_00210.
  Thymidine <=> dTMP. ATP + Thymidine <=> ADP + dTMP (R01567, EC 2.7.1.21). Catalysed by thymidine kinase: DFI_08640.
  dTTP <=> dTMP. dTTP + H2O <=> dTMP + Diphosphate (R11323, EC 3.6.1.-). Catalysed by nucleoside triphosphate pyrophosphatase: DFI_06615.
  Thymidine <=> dTMP. dTMP + H2O <=> Thymidine + Orthophosphate (R01569, EC 3.1.3.5, 3.1.3.-). Catalysed by 5'-nucleotidase: DFI_05305; 5'/3'-nucleotidase: DFI_01885; pyrimidine 5'-nucleotidase: DFI_10760; 5'-nucleotidase / UDP-sugar diphosphatase: DFI_17630.
  3-Hydroxypimeloyl-CoA <=> 3-Oxopimeloyl-CoA. 3-Hydroxypimeloyl-CoA + NAD+ <=> 3-Oxopimeloyl-CoA + NADH + H+ (R05305, EC 1.1.1.35). Catalysed by 3-hydroxyacyl-CoA dehydrogenase: DFI_06310, DFI_08530.
  3-Oxopimeloyl-CoA <=> Glutaryl-CoA. 3-Oxopimeloyl-CoA + CoA <=> Glutaryl-CoA + Acetyl-CoA (R05586, EC 2.3.1.16). Catalysed by acetyl-CoA acyltransferase: DFI_06325.
  Biotin <=> Biotinyl-5'-AMP. ATP + Biotin <=> Diphosphate + Biotinyl-5'-AMP (R01074, EC 6.3.4.15). Catalysed by BirA family transcriptional regulator, biotin operon repressor / biotin---[acetyl-CoA-carboxylase] ligase: DFI_04325.
  Biotinyl-5'-AMP <=> Holo-[carboxylase]. Biotinyl-5'-AMP + Apo-[carboxylase] <=> AMP + Holo-[carboxylase] (R05145, EC 6.3.4.15). Catalysed by BirA family transcriptional regulator, biotin operon repressor / biotin---[acetyl-CoA-carboxylase] ligase: DFI_04325.
  HCO3- <=> CO2. HCO3- + H+ <=> CO2 + H2O (R10092, EC 4.2.1.1). Catalysed by carbonic anhydrase: DFI_12810.
  ADP-glucose <=> alpha-Maltose 1-phosphate. ADP-glucose + D-Glucose 1-phosphate <=> ADP + alpha-Maltose 1-phosphate (R11530, EC 2.4.1.342). Catalysed by alpha-maltose-1-phosphate synthase: DFI_18155.
  Starch <=> Dextrin. Starch <=> Dextrin + Maltose (R02112, EC 3.2.1.133). Catalysed by cyclomaltodextrinase / maltogenic alpha-amylase / neopullulanase: DFI_04395.
  Cyclomaltodextrin <=> Maltodextrin. Cyclomaltodextrin + H2O <=> Maltodextrin (R03122, EC 3.2.1.54). Catalysed by cyclomaltodextrinase / maltogenic alpha-amylase / neopullulanase: DFI_04395.
  Maltodextrin <=> Maltose. Maltodextrin + H2O <=> Maltose (R11262, EC 3.2.1.133). Catalysed by cyclomaltodextrinase / maltogenic alpha-amylase / neopullulanase: DFI_04395.
  Maltose <=> D-Glucose. Maltose + H2O <=> 2 D-Glucose (R00028, EC 3.2.1.20). Catalysed by alpha-glucosidase: DFI_09010, DFI_10960.
  Maltose <=> D-Glucose. Amylose + n D-Glucose <=> n Maltose (R05196, EC 2.4.1.25). Catalysed by 4-alpha-glucanotransferase: DFI_09120.
  4a-Hydroxytetrahydrobiopterin <=> Dihydrobiopterin. 4a-Hydroxytetrahydrobiopterin <=> Dihydrobiopterin + H2O (R04734, EC 4.2.1.96). Catalysed by 4a-hydroxytetrahydrobiopterin dehydratase: DFI_08490.
  Tetrahydrobiopterin <=> 7,8-Dihydrobiopterin. Tetrahydrobiopterin + NADP+ <=> 7,8-Dihydrobiopterin + NADPH + H+ (R11765, EC 1.5.1.3). Catalysed by dihydrofolate reductase: DFI_01930.
  O-Acetyl-L-serine <=> S-Sulfo-L-cysteine. O-Acetyl-L-serine + Thiosulfate <=> S-Sulfo-L-cysteine + Acetate (R03132, EC 2.5.1.144). Catalysed by S-sulfo-L-cysteine synthase (O-acetyl-L-serine-dependent): DFI_05165.
  Naringenin <=> Naringenin 7-O-beta-D-glucoside. Naringenin 7-O-beta-D-glucoside + H2O <=> Naringenin + beta-D-Glucose (R13081, EC 3.2.1.21). Catalysed by beta-glucosidase: DFI_13340.
  Tyramine <=> 4-Hydroxyphenylacetaldehyde. Tyramine + H2O + Oxygen <=> 4-Hydroxyphenylacetaldehyde + Ammonia + Hydrogen peroxide (R02382, EC 1.4.3.4). Catalysed by monoamine oxidase: DFI_05885.
  (S)-4-Hydroxymandelonitrile <=> Dhurrin. Dhurrin + H2O <=> (S)-4-Hydroxymandelonitrile + beta-D-Glucose (R10035, EC 3.2.1.21). Catalysed by beta-glucosidase: DFI_13340.
  Reduced FMN <=> Prenylated FMNH2. Dimethylallyl phosphate + Reduced FMN <=> Prenylated FMNH2 + Orthophosphate (R11225, EC 2.5.1.129). Catalysed by flavin prenyltransferase: DFI_00165.
  2-Hydroxyhepta-2,4-dienedioate <=> 2,4-Dihydroxyhept-2-enedioate. 2-Hydroxyhepta-2,4-dienedioate + H2O <=> 2,4-Dihydroxyhept-2-enedioate (R06897, EC 4.2.1.-). Catalysed by 2-oxo-hept-3-ene-1,7-dioate hydratase: DFI_17445.
  2-Oxohept-3-enedioate <=> 2,4-Dihydroxyhept-2-enedioate. 2-Oxohept-3-enedioate + H2O <=> 2,4-Dihydroxyhept-2-enedioate (R04132, EC 4.2.1.-). Catalysed by 2-oxo-hept-3-ene-1,7-dioate hydratase: DFI_17445.
  D-Galacturonate <=> D-Galactaro-1,5-lactone. D-Galacturonate + NAD+ <=> D-Galactaro-1,5-lactone + NADH + H+ (R10841, EC 1.1.1.203). Catalysed by uronate dehydrogenase: DFI_17465.
  Molybdoenzyme molybdenum cofactor <=> Guanylyl molybdenum cofactor. Molybdoenzyme molybdenum cofactor + GTP <=> Guanylyl molybdenum cofactor + Diphosphate (R11581, EC 2.7.7.77). Catalysed by molybdenum cofactor guanylyltransferase: DFI_01410.
  Molybdoenzyme molybdenum cofactor <=> Cytidylyl molybdenum cofactor. Molybdoenzyme molybdenum cofactor + CTP <=> Cytidylyl molybdenum cofactor + Diphosphate (R11582, EC 2.7.7.76). Catalysed by molybdenum cofactor cytidylyltransferase: DFI_11680.
  Dopamine <=> 3,4-Dihydroxyphenylacetaldehyde. Dopamine + H2O + Oxygen <=> 3,4-Dihydroxyphenylacetaldehyde + Ammonia + Hydrogen peroxide (R04300, EC 1.4.3.4). Catalysed by monoamine oxidase: DFI_05885.
  3-Methoxytyramine <=> 3-Methoxy-4-hydroxyphenylacetaldehyde. 3-Methoxytyramine + H2O + Oxygen <=> 3-Methoxy-4-hydroxyphenylacetaldehyde + Hydrogen peroxide + Ammonia (R04890, EC 1.4.3.4). Catalysed by monoamine oxidase: DFI_05885.
  5-Oxoproline <=> L-Glutamate. ATP + 5-Oxoproline + 2 H2O <=> ADP + Orthophosphate + L-Glutamate (R00251, EC 3.5.2.9). Catalysed by 5-oxoprolinase (ATP-hydrolysing) subunit A: DFI_12570; 5-oxoprolinase (ATP-hydrolysing) subunit B: DFI_12560; 5-oxoprolinase (ATP-hydrolysing) subunit C: DFI_12565.
  Propanoate <=> Propanoyl-CoA. ATP + Propanoate + CoA <=> AMP + Diphosphate + Propanoyl-CoA (R00925, EC 6.2.1.1). Catalysed by acetyl-CoA synthetase: DFI_03540, DFI_11615.
  Propanoate <=> Propanoyl phosphate. ATP + Propanoate <=> ADP + Propanoyl phosphate (R01353, EC 2.7.2.1). Catalysed by acetate kinase: DFI_13030.
  D-Tagatose 6-phosphate <=> D-Tagatose 1,6-bisphosphate. D-Tagatose 6-phosphate + ATP <=> D-Tagatose 1,6-bisphosphate + ADP (R03236, EC 2.7.1.11). Catalysed by 6-phosphofructokinase 1: DFI_08305.
  D-Tagatose 6-phosphate <=> D-Tagatose 1,6-bisphosphate. CTP + D-Tagatose 6-phosphate <=> CDP + D-Tagatose 1,6-bisphosphate (R03237, EC 2.7.1.11). Catalysed by 6-phosphofructokinase 1: DFI_08305.
  D-Tagatose 6-phosphate <=> D-Tagatose 1,6-bisphosphate. UTP + D-Tagatose 6-phosphate <=> UDP + D-Tagatose 1,6-bisphosphate (R03238, EC 2.7.1.11). Catalysed by 6-phosphofructokinase 1: DFI_08305.
  D-Tagatose 6-phosphate <=> D-Tagatose 1,6-bisphosphate. ITP + D-Tagatose 6-phosphate <=> IDP + D-Tagatose 1,6-bisphosphate (R03239, EC 2.7.1.11). Catalysed by 6-phosphofructokinase 1: DFI_08305.
  myo-Inositol 4-phosphate <=> myo-Inositol. myo-Inositol 4-phosphate + H2O <=> myo-Inositol + Orthophosphate (R01186, EC 3.1.3.25). Catalysed by myo-inositol-1(or 4)-monophosphatase: DFI_05680, DFI_10790.
  Agmatine <=> N-Carbamoylputrescine. Agmatine + H2O <=> N-Carbamoylputrescine + Ammonia (R01416, EC 3.5.3.12). Catalysed by agmatine deiminase: DFI_01300.
  N-Carbamoylputrescine <=> Putrescine. N-Carbamoylputrescine + H2O <=> Putrescine + CO2 + Ammonia (R01152, EC 3.5.1.53). Catalysed by N-carbamoylputrescine amidase: DFI_01895.
  4-Aminobutyraldehyde <=> 4-Aminobutanoate. 4-Aminobutyraldehyde + NADP+ + H2O <=> 4-Aminobutanoate + NADPH + H+ (R01986, EC 1.2.1.3). Catalysed by aldehyde dehydrogenase (NAD+): DFI_01415.
  4-Aminobutyraldehyde <=> 4-Aminobutanoate. 4-Aminobutyraldehyde + NAD+ + H2O <=> 4-Aminobutanoate + NADH + H+ (R02549, EC 1.2.1.3). Catalysed by aldehyde dehydrogenase (NAD+): DFI_01415.
  Putrescine <=> N-Acetylputrescine. Acetyl-CoA + Putrescine <=> CoA + N-Acetylputrescine (R01154, EC 2.3.1.57). Catalysed by diamine N-acetyltransferase: DFI_14410.
  Agmatine <=> N1-[(S)-3-amino-3-carboxypropyl]agmatine. N1-[(S)-3-amino-3-carboxypropyl]agmatine + NADP+ + H2O <=> Agmatine + L-Aspartate 4-semialdehyde + NADPH + H+ (R13291, EC 1.5.1.55). Catalysed by carboxyaminopropylagmatine dehydrogenase: DFI_04480.
  N1-[(S)-3-amino-3-carboxypropyl]agmatine <=> N1-(3-Aminopropyl)agmatine. N1-[(S)-3-amino-3-carboxypropyl]agmatine <=> N1-(3-Aminopropyl)agmatine + CO2 (R13284, EC 4.1.1.127). Catalysed by carboxyaminopropylagmatine decarboxylase: DFI_09485.
  5-Hydroxy-N-formylkynurenine <=> 5-Hydroxykynurenine. 5-Hydroxy-N-formylkynurenine + H2O <=> 5-Hydroxykynurenine + Formate (R04911, EC 3.5.1.9). Catalysed by arylformamidase: DFI_08500.
  L-Noradrenaline <=> 3,4-Dihydroxymandelaldehyde. L-Noradrenaline + H2O + Oxygen <=> 3,4-Dihydroxymandelaldehyde + Ammonia + Hydrogen peroxide (R02532, EC 1.4.3.4). Catalysed by monoamine oxidase: DFI_05885.
  3,4-Dihydroxymandelaldehyde <=> L-Adrenaline. L-Adrenaline + H2O + Oxygen <=> 3,4-Dihydroxymandelaldehyde + Methylamine + Hydrogen peroxide (R02919, EC 1.4.3.4). Catalysed by monoamine oxidase: DFI_05885.
  L-Metanephrine <=> 3-Methoxy-4-hydroxyphenylglycolaldehyde. L-Metanephrine + H2O + Oxygen <=> 3-Methoxy-4-hydroxyphenylglycolaldehyde + Hydrogen peroxide + Methylamine (R04894, EC 1.4.3.4). Catalysed by monoamine oxidase: DFI_05885.
  3,4-Dihydroxymandelaldehyde <=> 3,4-Dihydroxyphenylethyleneglycol. 3,4-Dihydroxyphenylethyleneglycol + NAD+ <=> 3,4-Dihydroxymandelaldehyde + NADH + H+ (R04880, EC 1.1.1.1). Catalysed by alcohol dehydrogenase, propanol-preferring: DFI_14370.
  L-Normetanephrine <=> 3-Methoxy-4-hydroxyphenylglycolaldehyde. L-Normetanephrine + H2O + Oxygen <=> 3-Methoxy-4-hydroxyphenylglycolaldehyde + Ammonia + Hydrogen peroxide (R04893, EC 1.4.3.4). Catalysed by monoamine oxidase: DFI_05885.
  Creatinine <=> Creatine. Creatinine + H2O <=> Creatine (R01884, EC 3.5.2.10). Catalysed by creatinine amidohydrolase: DFI_01570.
  L-Glutamate 5-semialdehyde <=> L-Glutamate. L-Glutamate 5-semialdehyde + NAD+ + H2O <=> L-Glutamate + NADH + H+ (R00245, EC 1.2.1.88). Catalysed by 1-pyrroline-5-carboxylate dehydrogenase: DFI_07875, DFI_09315.
  3'-Phosphoadenylyl sulfate <=> Adenylyl sulfate. 3'-Phosphoadenylyl sulfate + H2O <=> Adenylyl sulfate + Orthophosphate (R00508, EC 3.1.3.7). Catalysed by bifunctional oligoribonuclease and PAP phosphatase NrnA: DFI_05350.
  Parapyruvate <=> Pyruvate. Parapyruvate <=> 2 Pyruvate (R00008, EC 4.1.3.17). Catalysed by 4-hydroxy-4-methyl-2-oxoglutarate aldolase: DFI_14490, DFI_14890, DFI_19280.
  UDP-L-arabinose <=> UDP-L-arabinofuranose (R09009, EC 5.4.99.9). Catalysed by UDP-galactopyranose mutase: DFI_16835.
  Raffinose <=> Sucrose. Raffinose + H2O <=> D-Galactose + Sucrose (R01103, EC 3.2.1.22). Catalysed by alpha-galactosidase: DFI_14200, DFI_17895.
  Melibiose <=> D-Glucose. Melibiose + H2O <=> D-Galactose + D-Glucose (R01101, EC 3.2.1.22). Catalysed by alpha-galactosidase: DFI_14200, DFI_17895.
  D-Gal alpha 1->6D-Gal alpha 1->6D-Glucose <=> D-Galactose. D-Gal alpha 1->6D-Gal alpha 1->6D-Glucose + H2O <=> D-Galactose + Melibiose (R05549, EC 3.2.1.22). Catalysed by alpha-galactosidase: DFI_14200, DFI_17895.
  Raffinose <=> Stachyose. Stachyose + H2O <=> Raffinose + D-Galactose (R03634, EC 3.2.1.22). Catalysed by alpha-galactosidase: DFI_14200, DFI_17895.
  sn-Glycerol 3-phosphate <=> Glycerone phosphate. sn-Glycerol 3-phosphate + NAD+ <=> Glycerone phosphate + NADH + H+ (R00842, EC 1.1.1.94). Catalysed by glycerol-3-phosphate dehydrogenase (NAD(P)+): DFI_13285.
  sn-Glycerol 3-phosphate <=> Glycerone phosphate. sn-Glycerol 3-phosphate + NADP+ <=> Glycerone phosphate + NADPH + H+ (R00844, EC 1.1.1.94). Catalysed by glycerol-3-phosphate dehydrogenase (NAD(P)+): DFI_13285.
  sn-Glycerol 3-phosphate <=> Glycerol. ATP + Glycerol <=> ADP + sn-Glycerol 3-phosphate (R00847, EC 2.7.1.30). Catalysed by glycerol kinase: DFI_14165.
  sn-Glycerol 3-phosphate <=> Glycerone phosphate. sn-Glycerol 3-phosphate + FAD <=> Glycerone phosphate + FADH2 (R00848, EC 1.1.5.3). Catalysed by glycerol-3-phosphate dehydrogenase: DFI_14170.
  sn-Glycerol 3-phosphate <=> 1-Acyl-sn-glycerol 3-phosphate. Acyl phosphate + sn-Glycerol 3-phosphate <=> 1-Acyl-sn-glycerol 3-phosphate + Orthophosphate (R12241, EC 2.3.1.275). Catalysed by acyl phosphate:glycerol-3-phosphate acyltransferase: DFI_00155, DFI_09410.
